A KEGG organism pathway
Organism: Helicobacter pylori OK310 (Prokaryotes > Bacteria > Campylobacterota > Helicobacter)
Derived from the reference map by orthology, which does not show that the pathway is active here.

Reaction sequence 1:
(1) L-Serine => O-Acetyl-L-serine. L-Serine + Acetyl-CoA <=> O-Acetyl-L-serine + CoA (R00586, EC 2.3.1.30). Catalysed by serine O-acetyltransferase: cysE (HPOK310_1105).
(2) O-Acetyl-L-serine + Hydrogen sulfide => L-Cysteine. O-Acetyl-L-serine + Hydrogen sulfide <=> L-Cysteine + Acetate (R00897, EC 2.5.1.47). Catalysed by cysteine synthase: cysK (HPOK310_0119).

The pathway described above: Sulfur metabolism - Helicobacter pylori OK310
KEGG pathway hpyl00920
Class: Metabolism > Energy metabolism

Modules complete in this genome:
Cysteine biosynthesis, serine => cysteine (M00021)
